Transport, Mitochondrial in Komagataella phaffii GS115
Subsystem of P. pastoris model iMT1026 v3 (Ampholyt/ppa-yli-comparison), a genome-scale metabolic model of Komagataella phaffii GS115. It holds 153 reactions and 27 genes.

1. Average fatty acyl-CoA transport into mitochondria
   Average acyl-CoA [cytosol] <=> Average acyl-CoA [mitochondria]

2. Average fatty acid transport into mitochondria
   Average fatty acid [cytosol] <=> Average fatty acid [mitochondria]

3. Cardiolipin transport to cytosol for phospholipid composition
   Cardiolipin, yeast-specific [mitochondria] <=> Cardiolipin, yeast-specific [cytosol]

4. 3-Carboxy-4-methyl-2-oxopentanoate transport, diffusion, mitochondrial
   3-Carboxy-4-methyl-2-oxopentanoate [cytosol] <=> 3-Carboxy-4-methyl-2-oxopentanoate [mitochondria]

5. 4-aminobutanal mitochondrial transport via diffusion
   4-Aminobutanal [cytosol] <=> 4-Aminobutanal [mitochondria]

6. 4-aminobutanoate mitochondrial transport via diffusion
   4-Aminobutanoate [cytosol] <=> 4-Aminobutanoate [mitochondria]

7. 4-hydroxy-2-oxoglutarate mitochondrial transport via diffusion
   4-Hydroxy-2-oxoglutarate [cytosol] <=> 4-Hydroxy-2-oxoglutarate [mitochondria]

8. trans-4-hydroxy-L-proline mitochondrial transport via diffusion
   trans-4-Hydroxy-L-proline [cytosol] <=> trans-4-Hydroxy-L-proline [mitochondria]

9. adenine reversible transport, mitochondria
   Adenine [cytosol] <=> Adenine [mitochondria]

10. arginine mitochondrial transport via proton symport
   H+ [cytosol] + L-Arginine [cytosol] => H+ [mitochondria] + L-Arginine [mitochondria]

11. asparagine mitochondrial transport via proton transport
   H+ [cytosol] + L-Asparagine [cytosol] => H+ [mitochondria] + L-Asparagine [mitochondria]

12. L-asparagine transport, mitochondrial
   L-Asparagine [cytosol] <=> L-Asparagine [mitochondria]
   Genes: PAS_chr3_0434

13. L-erythro-4-hydroxyglutamate mitochondrial transport via diffusion
   L-erythro-4-Hydroxyglutamate [cytosol] <=> L-erythro-4-Hydroxyglutamate [mitochondria]

14. D-erythrose 4-phosphate mtiochondrial transport via diffusion
   D-Erythrose 4-phosphate [cytosol] <=> D-Erythrose 4-phosphate [mitochondria]

15. Formate transport, nuclear
   Formate [mitochondria] => Formate [cytosol]

16. guanosine facilated transport in mitochondria
   H+ [cytosol] + Guanosine [cytosol] => H+ [mitochondria] + Guanosine [mitochondria]

17. guanine mitochondrial transport via diffusion
   Guanine [cytosol] <=> Guanine [mitochondria]

18. indole-3-acetate mitochondrial transport via diffusion
   Indole-3-acetate [cytosol] <=> Indole-3-acetate [mitochondria]

19. L-lactate transport, mitochondrial
   H+ [cytosol] + L-Lactate [cytosol] => H+ [mitochondria] + L-Lactate [mitochondria]

20. Lysine mitochondrial transport via proton symport
   H+ [cytosol] + L-Lysine [cytosol] => H+ [mitochondria] + L-Lysine [mitochondria]

21. histidine mitochondrial transport via proton symport
   H+ [cytosol] + L-Histidine [cytosol] => H+ [mitochondria] + L-Histidine [mitochondria]

22. NMN mitochondrial transport via proton symport
   H+ [cytosol] + Nicotinamide D-ribonucleotide [cytosol] => H+ [mitochondria] + Nicotinamide D-ribonucleotide [mitochondria]

23. panthetheine 4'-phosphate reversible mitochondrial transport
   Pantetheine 4'-phosphate [cytosol] <=> Pantetheine 4'-phosphate [mitochondria]

24. Adenosine 3',5'-bisphosphate mitochondrial transport
   Adenosine 3',5'-bisphosphate [cytosol] <=> Adenosine 3',5'-bisphosphate [mitochondria]

25. Phenylalanine mitochondrial transport via proton symport
   H+ [cytosol] + L-Phenylalanine [cytosol] => H+ [mitochondria] + L-Phenylalanine [mitochondria]

26. PRPP reversible transport, mitochondrial
   5-Phospho-alpha-D-ribose 1-diphosphate [cytosol] <=> 5-Phospho-alpha-D-ribose 1-diphosphate [mitochondria]

27. Quinolinate reversible mitochondrial transport
   Quinolinate [cytosol] <=> Quinolinate [mitochondria]

28. Riboflavin reversible mitochondrial transport
   Riboflavin [cytosol] => Riboflavin [mitochondria]

29. tryptophan mitochondrial transport via proton symport
   H+ [cytosol] + L-Tryptophan [cytosol] => H+ [mitochondria] + L-Tryptophan [mitochondria]

30. Farnesyl diphosphate transport into mitochondria
   Farnesyl diphosphate [cytosol] <=> Farnesyl diphosphate [mitochondria]

31. 2-Dehydro-3-deoxy-D-arabino-heptonate7-phohsphate mitochondrial transport via diffusion
   2-Dehydro-3-deoxy-D-arabino-heptonate 7-phosphate [cytosol] <=> 2-Dehydro-3-deoxy-D-arabino-heptonate 7-phosphate [mitochondria]

32. 2-oxoadipate transport out of mitochondria via diffusion
   2-Oxoadipate [mitochondria] => 2-Oxoadipate [cytosol]

33. 2-oxoadipate shuttle (cytosol/mitochondria)
   2-Oxoglutarate [cytosol] + 2-Oxoadipate [mitochondria] <=> 2-Oxoglutarate [mitochondria] + 2-Oxoadipate [cytosol]
   Genes: PAS_chr3_0040

34. 2-oxodicarboylate transporter, mitochondrial
   2-Oxoglutarate [mitochondria] + Oxaloglutarate [cytosol] <=> 2-Oxoglutarate [cytosol] + Oxaloglutarate [mitochondria]
   Genes: PAS_chr3_0040

35. alpha-ketoglutarate/malate transporter
   L-Malate [cytosol] + 2-Oxoglutarate [mitochondria] => 2-Oxoglutarate [cytosol] + L-Malate [mitochondria]
   Genes: PAS_chr3_0040

36. malate/succinate mitochondrial shuttle
   L-Malate [cytosol] + Succinate [mitochondria] <=> L-Malate [mitochondria] + Succinate [cytosol]
   Genes: PAS_chr1-1_0401 or PAS_chr4_0877

37. citrate transport, mitochondrial
   L-Malate [mitochondria] + Citrate [cytosol] <=> L-Malate [cytosol] + Citrate [mitochondria]
   Genes: PAS_chr3_0177 or PAS_chr1-4_0420 or PAS_chr3_0769

38. citrate transport, mitochondrial
   Citrate [cytosol] + Phosphoenolpyruvate [mitochondria] <=> Phosphoenolpyruvate [cytosol] + Citrate [mitochondria]
   Genes: PAS_chr3_0177

39. citrate transport, mitochondrial
   Isocitrate [mitochondria] + Citrate [cytosol] <=> Isocitrate [cytosol] + Citrate [mitochondria]
   Genes: PAS_chr3_0177 or PAS_chr3_0769

40. malate transport, mitochondrial
   Phosphate [mitochondria] + L-Malate [cytosol] => Phosphate [cytosol] + L-Malate [mitochondria]
   Genes: PAS_chr1-1_0402 or PAS_chr4_0877

41. succinate transport, mitochondrial
   Phosphate [mitochondria] + Succinate [cytosol] => Phosphate [cytosol] + Succinate [mitochondria]
   Genes: PAS_chr4_0877

42. succinate-fumarate transport, mitochondrial
   Fumarate [mitochondria] + Succinate [cytosol] => Succinate [mitochondria] + Fumarate [cytosol]
   Genes: PAS_chr4_0877 or PAS_chr4_0688 or PAS_chr2-1_0166

43. fumarate reductase, cytosolic/mitochondrial, EC 1.3.99.1
   FADH2 [mitochondria] + Fumarate [cytosol] => FAD [mitochondria] + Succinate [cytosol]
   Genes: PAS_chr3_0225

44. 3-(4-hydroxyphenyl)pyruvate mitochondrial transport via proton symport
   H+ [cytosol] + 3-(4-Hydroxyphenyl)pyruvate [cytosol] => H+ [mitochondria] + 3-(4-Hydroxyphenyl)pyruvate [mitochondria]

45. 3-Octaprenyl-4-hydroxybenzoate mitochondrial transport
   3-Hexaprenyl-4-hydroxybenzoate [cytosol] <=> 3-Hexaprenyl-4-hydroxybenzoate [mitochondria]

46. 4-Aminobenzoate mitochondrial transport via diffusion
   4-Aminobenzoate [cytosol] <=> 4-Aminobenzoate [mitochondria]

47. O-acetylcarnintine transport into mitochondria via diffusion
   O-Acetylcarnitine [cytosol] => O-Acetylcarnitine [mitochondria]

48. ADP/ATP transporter, mitochondrial
   ADP [cytosol] + ATP [mitochondria] => ATP [cytosol] + ADP [mitochondria]
   Genes: PAS_chr4_0210

49. L-carnitine transport out of mitochondria via diffusion
   Carnitine [mitochondria] => Carnitine [cytosol]

50. dhnpt mitochondrial transport, EC 5.1.99.
   Dihydroneopterin [cytosol] <=> Dihydroneopterin [mitochondria]

51. Dihydropteroate mitochondrial transport via diffusion
   Dihydropteroate [cytosol] <=> Dihydropteroate [mitochondria]

52. D-lactate transport, mitochondrial
   H+ [cytosol] + D-Lactate [cytosol] => H+ [mitochondria] + D-Lactate [mitochondria]

53. D-lactate/pyruvate antiport, mitochondrial
   Pyruvate [mitochondria] + D-Lactate [cytosol] <=> Pyruvate [cytosol] + D-Lactate [mitochondria]

54. pyruvate mitochondrial transport via proton symport
   H+ [cytosol] + Pyruvate [cytosol] => H+ [mitochondria] + Pyruvate [mitochondria]

55. glycoaldehyde mitochondrial transport
   Glycolaldehyde [cytosol] <=> Glycolaldehyde [mitochondria]

56. indole-3-acetaldehyde mitochondrial transport via diffusion
   Indole-3-acetaldehyde [cytosol] <=> Indole-3-acetaldehyde [mitochondria]

57. pantothenate mitochondrial transport
   (R)-Pantoate [cytosol] <=> (R)-Pantoate [mitochondria]

58. phosphatidate reversible transport, mitochondrial, yeast-specific
   Phosphatidate, yeast-specific [cytosol] <=> Phosphatidate, yeast-specific [mitochondria]

59. phosphate transporter, mitochondrial
   H+ [cytosol] + Phosphate [cytosol] <=> H+ [mitochondria] + Phosphate [mitochondria]
   Genes: PAS_chr1-4_0615

60. 2-Methylbutanal transport (mitochondrial)
   2-Methylbutanal [cytosol] <=> 2-Methylbutanal [mitochondria]

61. 2-methyl-1-butanol transport (mitochondrial)
   2-methyl-1-butanol [cytosol] <=> 2-methyl-1-butanol [mitochondria]

62. 2-methylpropanal transport (mitochondrial)
   2-methylpropanal [cytosol] <=> 2-methylpropanal [mitochondria]

63. 3-Hexaprenyl-4,5-dihydroxybenzoate transport, mitochondrial
   3-Hexaprenyl-4,5-dihydroxybenzoate [cytosol] <=> 3-Hexaprenyl-4,5-dihydroxybenzoate [mitochondria]

64. 3-methylbutanal transport (mitochondrial)
   3-Methylbutanal [cytosol] <=> 3-Methylbutanal [mitochondria]

65. CTP/CMP antiport
   2 H+ [cytosol] + CTP [cytosol] + CMP [mitochondria] => 2 H+ [mitochondria] + CMP [cytosol] + CTP [mitochondria]
   Genes: PAS_chr1-4_0423

66. isoamyl alcohol transport (mitochondrial)
   Isoamyl alcohol [cytosol] <=> Isoamyl alcohol [mitochondria]

67. isobutyl alcohol transport (mitochondrial)
   Isobutyl alcohol [cytosol] <=> Isobutyl alcohol [mitochondria]

68. Tryptophol transport (mitochondrial)
   Indole-3-ethanol [cytosol] <=> Indole-3-ethanol [mitochondria]

69. Isopentenyl diphosphate transport, mitochondrial
   Isopentenyl diphosphate [cytosol] <=> Isopentenyl diphosphate [mitochondria]

70. Phenylacetaldehyde transport (mitochondrial)
   Phenylacetaldehyde [cytosol] <=> Phenylacetaldehyde [mitochondria]

71. all-trans-Pentaprenyl diphosphate transport, mitochondrial
   All trans Pentaprenyl diphosphate [cytosol] <=> All trans Pentaprenyl diphosphate [mitochondria]

72. Glutamate transport (uniporter), mitochondrial
   L-Glutamate [cytosol] => L-Glutamate [mitochondria]
   Genes: PAS_chr3_0434

73. Thiamine diphosphate transport, mitochondria
   Thiamine diphosphate [cytosol] => Thiamine diphosphate [mitochondria]
   Genes: PAS_chr3_0756

74. 10-Formyltetrahydrofolate mitochondrial transport via diffusion
   10-Formyltetrahydrofolate [cytosol] <=> 10-Formyltetrahydrofolate [mitochondria]

75. 5-Methyltetrahydrofolate mitochondrial transport via diffusion
   5-Methyltetrahydrofolate [cytosol] <=> 5-Methyltetrahydrofolate [mitochondria]

76. L-glutamine transport via electroneutral transporter
   L-Glutamine [cytosol] <=> L-Glutamine [mitochondria]
   Genes: PAS_chr3_0434

77. glycine passive transport to mitochondria
   Glycine [cytosol] <=> Glycine [mitochondria]
   Genes: PAS_chr3_0434

78. Propionate transport, diffusion
   Propionate [cytosol] <=> Propionate [mitochondria]

79. 5,6,7,8-Tetrahydrofolate transport, diffusion, mitochondrial
   Tetrahydrofolate [cytosol] <=> Tetrahydrofolate [mitochondria]

80. Valine reversible mitochondrial transport
   L-Valine [cytosol] => L-Valine [mitochondria]
   Genes: PAS_chr3_0434

81. Glutathione disulfide Mitochondrial permease
   Oxidized glutathione [cytosol] <=> Oxidized glutathione [mitochondria]

82. h2s transport (diffusion)
   Hydrogen sulfide [mitochondria] <=> Hydrogen sulfide [cytosol]
   Genes: PAS_chr1-1_0081

83. Nicotinamine Mitochondrial permease
   Nicotinamide [cytosol] <=> Nicotinamide [mitochondria]

84. O-acetyl-L-homoserine mitochondrial permease
   O-Acetyl-L-homoserine [cytosol] <=> O-Acetyl-L-homoserine [mitochondria]

85. L-homoserine mitochondrial permease
   L-Homoserine [mitochondria] <=> L-Homoserine [cytosol]

86. orotate mitochondrial permease
   Orotate [cytosol] <=> Orotate [mitochondria]

87. L-methionine mitochondrial permease
   L-Methionine [mitochondria] => L-Methionine [cytosol]
   Genes: PAS_chr3_0434

88. L-tryptophan transport
   L-Tryptophan [cytosol] => L-Tryptophan [mitochondria]
   Genes: PAS_chr3_0434

89. L-tyrosine transport
   L-Tyrosine [cytosol] => L-Tyrosine [mitochondria]
   Genes: PAS_chr3_0434

90. L-cysteine mitochondrial permease
   L-Cysteine [cytosol] <=> L-Cysteine [mitochondria]
   Genes: PAS_chr3_0434

91. sulfur diffusion
   Sulfur [cytosol] <=> Sulfur [mitochondria]

92. 1-Pyrroline-5-carboxylate transport into mitochondria
   1-Pyrroline-5-carboxylate [mitochondria] <=> 1-Pyrroline-5-carboxylate [cytosol]

93. 4-Methyl-2-oxopentanoate transport into mitochondria
   4-Methyl-2-oxopentanoate [cytosol] <=> 4-Methyl-2-oxopentanoate [mitochondria]

94. 5,10-methenyltetrahydrofolate mitochondrial permease
   5,10-Methenyltetrahydrofolate [cytosol] => 5,10-Methenyltetrahydrofolate [mitochondria] Closed in the default model.

95. Glutathione transport into mitochondria
   Reduced glutathione [mitochondria] <=> Reduced glutathione [cytosol]

96. O-acetyl-L-serine mitochondrial permease
   O-Acetyl-L-serine [cytosol] <=> O-Acetyl-L-serine [mitochondria]

97. N2-acetyl-L-ornithine mitochondrial permease
   N-Acetylornithine [cytosol] => N-Acetylornithine [mitochondria] Closed in the default model.

98. acetoacetate mitochondrial membrane diffusion
   Acetoacetate [cytosol] <=> Acetoacetate [mitochondria]

99. Mitochondrial NAD+ transporter, involved in the transport of NAD+ into the mitochondria
   NAD+ [cytosol] <=> NAD+ [mitochondria]
   Genes: PAS_chr2-1_0419 or PAS_chr3_0099

100. Fe2 transport into mitochondria via diffusion
   Fe2+ [cytosol] <=> Fe2+ [mitochondria]

101. dihydroorotate mitochondrial permease
   (S)-Dihydroorotate [cytosol] <=> (S)-Dihydroorotate [mitochondria]

102. L-threonine mitochondrial permease
   L-Threonine [cytosol] => L-Threonine [mitochondria]
   Genes: PAS_chr3_0434

103. Mitochondrial membrane transporter
   2-(alpha-Hydroxyethyl)thiamine diphosphate [cytosol] <=> 2-(alpha-Hydroxyethyl)thiamine diphosphate [mitochondria]
   Genes: PAS_chr3_0756

104. (S)-Methylmalonate semialdehyde transport to the mitochondria
   (S)-Methylmalonate semialdehyde [cytosol] <=> (S)-Methylmalonate semialdehyde [mitochondria]

105. Acetyl-CoA mitochondrial permease
   Acetyl-CoA [mitochondria] => Acetyl-CoA [cytosol] Closed in the default model.

106. 2-acetolactate mitochondrial permease
   (S)-2-Acetolactate [mitochondria] <=> (S)-2-Acetolactate [cytosol]

107. carbamoyl phosphate mitochondrial permease
   Carbamoyl phosphate [cytosol] <=> Carbamoyl phosphate [mitochondria]

108. coproporphyrinogen III mitochondrial permease
   Coproporphyrinogen III [cytosol] <=> Coproporphyrinogen III [mitochondria]

109. Homocitrate transport into mitochondria
   Homocitrate [cytosol] <=> Homocitrate [mitochondria]

110. lactaldehyd mitochondrial permease
   L-Lactaldehyde [cytosol] <=> L-Lactaldehyde [mitochondria]

111. L-kynurenine mitochondrial permease
   L-Kynurenine [cytosol] <=> L-Kynurenine [mitochondria]

112. L-Serine mitochondrial permease
   L-Serine [cytosol] => L-Serine [mitochondria]
   Genes: PAS_chr3_0434

113. trans,trans,cis-Geranylgeranyl diphosphate transport into mitochondria
   trasn,trans,cis-Geranylgeranyl diphosphate [cytosol] <=> trasn,trans,cis-Geranylgeranyl diphosphate [mitochondria]

114. (R)-2,3-Dihydroxy-3-methylpentanoate mitochondrial transport
   (R)-2,3-Dihydroxy-3-methylpentanoate [mitochondria] <=> (R)-2,3-Dihydroxy-3-methylpentanoate [cytosol]

115. dihydrofolate reversible mitochondrial transport
   7,8-Dihydrofolate [cytosol] <=> 7,8-Dihydrofolate [mitochondria]

116. L-proline transport, mitochondrial
   L-Proline [cytosol] <=> L-Proline [mitochondria]
   Genes: PAS_chr3_0434

117. all-trans-Hexaprenyl diphosphate Mitochondrial permease
   all-trans-Hexaprenyl diphosphate [cytosol] <=> all-trans-Hexaprenyl diphosphate [mitochondria]

118. Acyl carrier protein transport, mitochondrial
   acyl carrier protein [mitochondria] <=> acyl carrier protein [cytosol]

119. 2-Dehydropantoate mitochondrial transport
   2-Dehydropantoate [cytosol] <=> 2-Dehydropantoate [mitochondria]

120. 2-Isopropylmalate transport, diffusion, mitochondrial
   3-Carboxy-3-hydroxy-4-methylpentanoate [cytosol] <=> 3-Carboxy-3-hydroxy-4-methylpentanoate [mitochondria]

121. 3-methyl-2-oxobutanoate transport, diffusion, mitochondrial
   3-Methyl-2-oxobutanoate [cytosol] <=> 3-Methyl-2-oxobutanoate [mitochondria]

122. 3-Methyl-2-oxopentanoate transport, diffusion, mitochondrial
   (S)-3-Methyl-2-oxopentanoate [cytosol] <=> (S)-3-Methyl-2-oxopentanoate [mitochondria]

123. 4-Hydroxybenzoate mitochondrial transport
   4-Hydroxybenzoate [cytosol] <=> 4-Hydroxybenzoate [mitochondria]

124. 5-Aminolevulinate mitochondrial transport
   5-Aminolevulinate [cytosol] <=> 5-Aminolevulinate [mitochondria]

125. acetaldehyde mitochondrial diffusion
   Acetaldehyde [mitochondria] <=> Acetaldehyde [cytosol]

126. acetate transport, mitochondrial
   Acetate [cytosol] <=> Acetate [mitochondria]

127. S-adenosyl-L-homocysteine reversible transport, mitochondrial
   S-Adenosyl-L-homocysteine [cytosol] <=> S-Adenosyl-L-homocysteine [mitochondria]

128. S-Adenosyl-L-methionine reversible transport, mitochondrial
   S-Adenosyl-L-methionine [cytosol] <=> S-Adenosyl-L-methionine [mitochondria]
   Genes: PAS_chr3_0036

129. CO2 transport (diffusion), mitochondrial
   CO2 [cytosol] <=> CO2 [mitochondria]

130. carnithine-acetylcarnithine carrier, mitochondrial
   Carnitine [mitochondria] + O-Acetylcarnitine [cytosol] => O-Acetylcarnitine [mitochondria] + Carnitine [cytosol]
   Genes: PAS_chr2-2_0355

131. dihydroxyacetone phosphate transport, mitochondrial
   Dihydroxyacetone phosphate [mitochondria] <=> Dihydroxyacetone phosphate [cytosol]

132. ethanol transport to mitochondria (diffusion)
   Ethanol [cytosol] <=> Ethanol [mitochondria]

133. FAD/FMN antiport
   FAD [cytosol] + FMN [mitochondria] => FMN [cytosol] + FAD [mitochondria]
   Genes: PAS_chr3_0429

134. glycerol-3-phosphate shuttle
   Glycerol 3-phosphate [cytosol] <=> Glycerol 3-phosphate [mitochondria]

135. H2O transport, mitochondrial
   H2O [cytosol] <=> H2O [mitochondria]

136. Hydroxymethylglutaryl-CoA reversible mitochondrial transport
   Hydroxymethylglutaryl-CoA [cytosol] <=> Hydroxymethylglutaryl-CoA [mitochondria]

137. NH3 mitochondrial transport
   Ammonium [cytosol] <=> Ammonium [mitochondria]

138. O2 transport (diffusion)
   Oxygen [cytosol] <=> Oxygen [mitochondria]

139. oxaloacetate transport, mitochondrial
   H+ [cytosol] + Oxaloacetate [cytosol] => H+ [mitochondria] + Oxaloacetate [mitochondria]
   Genes: PAS_chr1-1_0081

140. ornithine mitochondrial transport via proton antiport
   H+ [cytosol] + Ornithine [mitochondria] => H+ [mitochondria] + Ornithine [cytosol]
   Genes: PAS_chr2-1_0530 or PAS_chr3_0100

141. protoporphyrinogen IX mitochondrial transport
   Protoporphyrinogen IX [cytosol] <=> Protoporphyrinogen IX [mitochondria]

142. GTP/GDP translocase, mitochondrial (electroneutral)
   H+ [cytosol] + GTP [cytosol] + GDP [mitochondria] => H+ [mitochondria] + GDP [cytosol] + GTP [mitochondria]
   Genes: PAS_chr3_0255

143. 2obut transporter (mitochondrial)
   2-Oxobutanoate [cytosol] <=> 2-Oxobutanoate [mitochondria]

144. Alanine transport from mitochondia to cytoplasm
   L-Alanine [mitochondria] => L-Alanine [cytosol]
   Genes: PAS_chr3_0434

145. 2-phenylethanol reversible transport, mitochondrial
   2-Phenylethanol [mitochondria] <=> 2-Phenylethanol [cytosol]

146. phosphatidylserine mitochondrial  transport, yeast-specific
   phosphatidylserine, yeast-specific [cytosol] <=> phosphatidylserine, yeast-specific [mitochondria]

147. CoA transporter (mitochondrial), irreversible
   CoA [cytosol] => CoA [mitochondria]
   Genes: PAS_chr1-3_0250

148. phosphatidylethanolamine mitochondrial transport, yeast-specific
   phosphatidylethanolamine, yeast-specific [cytosol] <=> phosphatidylethanolamine, yeast-specific [mitochondria]

149. UTP/UMP antiport
   2 H+ [cytosol] + UTP [cytosol] + UMP [mitochondria] => 2 H+ [mitochondria] + UMP [cytosol] + UTP [mitochondria]
   Genes: PAS_chr1-4_0423

150. Isoleucine transport from mitochondria to cytosol
   L-Isoleucine [mitochondria] => L-Isoleucine [cytosol]
   Genes: PAS_chr3_0434

151. phosphate transport via hydroxide ion symport, mitochondrial
   Phosphate [cytosol] + hydroxide ion [mitochondria] <=> Phosphate [mitochondria] + hydroxide ion [cytosol]
   Genes: PAS_chr4_0488

152. aspartate mitochondrial transport via proton symport
   H+ [cytosol] + L-Aspartate [cytosol] => H+ [mitochondria] + L-Aspartate [mitochondria]

153. Aspartate-glutamate transporter
   L-Glutamate [cytosol] + L-Aspartate [mitochondria] => L-Glutamate [mitochondria] + L-Aspartate [cytosol]
   Genes: PAS_chr3_0434 or PAS_chr4_0592